A KEGG organism pathway
Organism: Pasteurella multocida subsp. multocida HN06 (Prokaryotes > Bacteria > other Gammaproteobacteria > Pasteurella)
The steps and any description are KEGG's general ones. This genome's genes are matched to them by orthology.

Genes:
* rpoB (PMCN06_2034): DNA-directed RNA polymerase subunit beta [K03043; EC 2.7.7.6]
* rpoC (PMCN06_2035): DNA-directed RNA polymerase subunit beta' [K03046; EC 2.7.7.6]
* rpoA (PMCN06_1647): DNA-directed RNA polymerase subunit alpha [K03040; EC 2.7.7.6]
* rpoZ (PMCN06_0313): DNA-directed RNA polymerase subunit omega [K03060; EC 2.7.7.6]

Name of this pathway: RNA polymerase - Pasteurella multocida subsp. multocida HN06
KEGG pathway pmv03020
Class: Genetic Information Processing > Transcription
